# Sulfur cycle - Chryseobacterium gallinarum
KEGG pathway cgn01320
Organism: Chryseobacterium gallinarum (Prokaryotes > Bacteria > Bacteroidota > Chryseobacterium)
Genes are placed on KEGG's reference pathway by orthology. The organism may not use every step.
Class: Pathway map

Assimilatory sulfate reduction, sulfate => H2S (module M00176, partly present)
1. Sulfate => Adenylyl sulfate. ATP + Sulfate <=> Diphosphate + Adenylyl sulfate (R00529, EC 2.7.7.4). Catalysed by sulfate adenylyltransferase subunit 1: OK18_08150; sulfate adenylyltransferase subunit 2: OK18_08145.
2. Adenylyl sulfate => 3'-Phosphoadenylyl sulfate. Reaction R00509. No gene is listed for this step.
3. 3'-Phosphoadenylyl sulfate => Sulfite. Thioredoxin + 3'-Phosphoadenylyl sulfate <=> Thioredoxin disulfide + Sulfite + Adenosine 3',5'-bisphosphate (R02021, EC 1.8.4.8). Catalysed by phosphoadenosine phosphosulfate reductase: OK18_08140.
4. Sulfite => Hydrogen sulfide. Hydrogen sulfide + 3 NADP+ + 3 H2O <=> Sulfite + 3 NADPH + 3 H+ (R00858, EC 1.8.1.2). Catalysed by sulfite reductase (NADPH) flavoprotein alpha-component: OK18_08170; sulfite reductase (NADPH) hemoprotein beta-component: OK18_08175.

Further reactions
Hydrogen sulfide => L-Cysteine. O-Acetyl-L-serine + Hydrogen sulfide <=> L-Cysteine + Acetate (R00897, EC 2.5.1.47). Catalysed by cysteine synthase: OK18_08160.

Other genes on the map
OK18_01130: quinol oxidase [K05908; EC 1.8.5.2]

Modules complete in this genome
Cysteine biosynthesis, serine => cysteine (M00021)
